Arginine and proline metabolism in an organism or community that the file does not name
Subsystem of Genome-scale metabolic model of Aspergillus oryzae (rpazuki/Organisms-Of-Interest), a genome-scale metabolic model of an organism or community that the file does not name. It holds 62 reactions and 46 genes.

1. S-adenosylmethionine decarboxylase (r592), EC 4.1.1.50
   S-adenosyl-L-methionine <=> CO2 + S-adenosylmethioninamine  (cytosol)
   Genes: AO090102000577

2. Spermidine synthase (r593), EC 2.5.1.16
   S-adenosylmethioninamine + putrescine => 5'-S-methyl-5'-thioadenosine + spermidine  (cytosol)
   Genes: AO090012000528

3. Spermidine synthase (r594), EC 2.5.1.22
   S-adenosylmethioninamine + spermidine => 5'-S-methyl-5'-thioadenosine + spermine  (cytosol)
   Genes: AO090012000528

4. Deoxyhypusine synthase (r595), EC 1.5.99.6
   spermidine [cytosol] + ubiquinone [mitochondrion] => trimethylenediamine [cytosol] + ubiquinol [mitochondrion]
   Genes: AO090003001350

5. Acetylornithine deacetylase (r603), EC 3.5.1.16
   H2O + N2-acetyl-L-ornithine => acetate + L-ornithine  (cytosol)
   Genes: AO090005001109

6. Ornithine aminotransferase (r643), EC 2.6.1.13
   2-oxoglutarate + L-ornithine => L-glutamate + L-glutamate 5-semialdehyde  (cytosol)
   Genes: AO090023000546

7. Glutamate 5-kinase (r613), EC 2.7.2.11
   ATP + L-glutamate => ADP + D-alpha-glutamyl phosphate  (cytosol)
   Genes: AO090011000935

8. Gamma-glutamyl phosphate reductase (r614), EC 1.2.1.41
   D-alpha-glutamyl phosphate + NADPH => L-glutamate 5-semialdehyde + phosphate + NADP(+)  (cytosol)
   Genes: AO090011000955

9. Spontaneous conversion (r616)
   L-glutamate 5-semialdehyde <=> H2O + (S)-1-pyrroline-5-carboxylate  (cytosol)

10. Pyrroline-5-carboxylate reductase (r627), EC 1.5.1.2
   NADPH + (S)-1-pyrroline-5-carboxylate => L-proline + NADP(+)  (cytosol)
   Genes: AO090012000119

11. Proline hydroxylase (r618), EC 1.14.11.2
   2-oxoglutarate + oxygen + L-proline => CO2 + trans-4-hydroxy-L-proline + succinate  (cytosol)
   Genes: AO090003000761

12. Proline racemase (r639), EC 5.1.1.4
   L-proline => D-proline  (cytosol)
   Genes: AO090010000012

13. Proline racemase (r640), EC 5.1.1.4
   L-proline => D-proline  (cytosol)
   Genes: AO090010000067

14. Proline racemase (r641), EC 5.1.1.4
   L-proline => D-proline  (cytosol)
   Genes: AO090103000370

15. Prolyl-tRNA synthetase (r652), EC 6.1.1.15
   ATP + L-proline + transfer RNA => AMP + L-prolyl-tRNA(Pro) + diphosphate  (cytosol)
   Genes: AO090012000200

16. Prolyl-tRNA synthetase (r653), EC 6.1.1.15
   ATP + L-proline + transfer RNA => AMP + L-prolyl-tRNA(Pro) + diphosphate  (cytosol)
   Genes: AO090038000342

17. Pyrroline-5-carboxylate reductase (r628), EC 1.5.1.2
   NADPH + (S)-1-pyrroline-5-carboxylate => L-proline + NADP(+)  (cytosol)
   Genes: AO090120000046

18. Pyrroline-5-carboxylate reductase (r629), EC 1.5.1.2
   NADPH + (S)-1-pyrroline-5-carboxylate => L-proline + NADP(+)  (cytosol)
   Genes: AO090005000035

19. Pyrroline-5-carboxylate reductase (r630), EC 1.5.1.2
   NADPH + (S)-1-pyrroline-5-carboxylate => L-proline + NADP(+)  (cytosol)
   Genes: AO090206000124

20. Ornithine aminotransferase (r644), EC 2.6.1.13
   2-oxoglutarate + L-ornithine => L-glutamate + L-glutamate 5-semialdehyde  (cytosol)
   Genes: AO090023000628

21. Ornithine decarboxylase (r645), EC 4.1.1.17
   L-ornithine => CO2 + putrescine  (cytosol)
   Genes: AO090023000771

22. Ornithine decarboxylase (r646), EC 4.1.1.17
   L-ornithine => CO2 + putrescine  (cytosol)
   Genes: AO090038000189

23. Ornithine decarboxylase (r648), EC 4.1.1.17
   L-ornithine => CO2 + putrescine  (cytosol)
   Genes: AO090026000380

24. Acetylornithine deacetylase (r604), EC 3.5.1.16
   H2O + N2-acetyl-L-ornithine => acetate + L-ornithine  (cytosol)
   Genes: AO090005001108

25. Acetylornithine deacetylase (r605), EC 3.5.1.16
   H2O + N2-acetyl-L-ornithine => acetate + L-ornithine  (cytosol)
   Genes: AO090003000058

26. Spontaneous conversion (r615)
   L-glutamate 5-semialdehyde <=> H2O + (S)-1-pyrroline-5-carboxylate  (mitochondrion)

27. Proline dehydrogenase (r617), EC 1.5.99.8
   FAD + L-proline => FADH2 + (S)-1-pyrroline-5-carboxylate  (mitochondrion)
   Genes: AO090001000550

28. Delta-1-Pyrroline-5-carboxylate dehydrogenase (r619), EC 1.5.1.12
   trans-4-hydroxy-L-proline + NAD(+) => NADH + L-1-pyrroline-3-hydroxy-5-carboxylate  (mitochondrion)
   Genes: AO090001000549

29. Delta-1-Pyrroline-5-carboxylate dehydrogenase (r620), EC 1.5.1.12
   trans-4-hydroxy-L-proline + NAD(+) => NADH + L-1-pyrroline-3-hydroxy-5-carboxylate  (mitochondrion)
   Genes: AO090206000121

30. Delta-1-Pyrroline-5-carboxylate dehydrogenase (r621), EC 1.5.1.12
   trans-4-hydroxy-L-proline + NAD(+) => NADH + L-1-pyrroline-3-hydroxy-5-carboxylate  (mitochondrion)
   Genes: AO090005000037

31. Delta-1-Pyrroline-5-carboxylate dehydrogenase (r622), EC 1.5.1.12
   trans-4-hydroxy-L-proline + NAD(+) => NADH + L-1-pyrroline-3-hydroxy-5-carboxylate  (mitochondrion)
   Genes: AO090012000606

32. Pyrroline-5-carboxylate reductase (r631), EC 1.5.1.2
   NADPH + L-1-pyrroline-3-hydroxy-5-carboxylate => trans-4-hydroxy-L-proline + NADP(+)  (cytosol)
   Genes: AO090012000119

33. Pyrroline-5-carboxylate reductase (r632), EC 1.5.1.2
   NADPH + L-1-pyrroline-3-hydroxy-5-carboxylate => trans-4-hydroxy-L-proline + NADP(+)  (cytosol)
   Genes: AO090120000046

34. Pyrroline-5-carboxylate reductase (r633), EC 1.5.1.2
   NADPH + L-1-pyrroline-3-hydroxy-5-carboxylate => trans-4-hydroxy-L-proline + NADP(+)  (cytosol)
   Genes: AO090005000035

35. Pyrroline-5-carboxylate reductase (r634), EC 1.5.1.2
   NADPH + L-1-pyrroline-3-hydroxy-5-carboxylate => trans-4-hydroxy-L-proline + NADP(+)  (cytosol)
   Genes: AO090206000124

36. Pyrroline-5-carboxylate reductase (r635), EC 1.5.1.2
   NADH + L-1-pyrroline-3-hydroxy-5-carboxylate => trans-4-hydroxy-L-proline + NAD(+)  (cytosol)
   Genes: AO090012000119

37. Pyrroline-5-carboxylate reductase (r636), EC 1.5.1.2
   NADH + L-1-pyrroline-3-hydroxy-5-carboxylate => trans-4-hydroxy-L-proline + NAD(+)  (cytosol)
   Genes: AO090120000046

38. Pyrroline-5-carboxylate reductase (r637), EC 1.5.1.2
   NADH + L-1-pyrroline-3-hydroxy-5-carboxylate => trans-4-hydroxy-L-proline + NAD(+)  (cytosol)
   Genes: AO090005000035

39. Pyrroline-5-carboxylate reductase (r638), EC 1.5.1.2
   NADH + L-1-pyrroline-3-hydroxy-5-carboxylate => trans-4-hydroxy-L-proline + NAD(+)  (cytosol)
   Genes: AO090206000124

40. N-acetylglutamate synthase (r596), EC 2.3.1.1
   acetyl-CoA + L-glutamate => CoA + N-acetyl-L-glutamate  (mitochondrion)
   Genes: AO090701000729

41. Acetylglutamate kinase (r597), EC 2.7.2.8
   ATP + N-acetyl-L-glutamate => ADP + N-acetyl-L-gamma-glutamyl phosphate  (mitochondrion)
   Genes: AO090026000498

42. N-acetyl-y-glutamyl-phosphate reductase (r601), EC 1.2.1.38
   NADPH + N-acetyl-L-gamma-glutamyl phosphate => NADP(+) + N-acetyl-L-glutamate 5-semialdehyde + phosphate  (mitochondrion)

43. Delta-1-Pyrroline-5-carboxylate dehydrogenase (r623), EC 1.5.1.12
   L-glutamate 5-semialdehyde + NADP(+) => L-glutamate + NADPH  (mitochondrion)
   Genes: AO090001000549

44. Acetylornithine aminotransferase (r602), EC 2.6.1.11
   L-glutamate + N-acetyl-L-glutamate 5-semialdehyde => 2-oxoglutarate + N2-acetyl-L-ornithine  (mitochondrion)
   Genes: AO090026000394

45. N-acetylglutamate synthase (r642), EC 2.3.1.35
   L-glutamate + N2-acetyl-L-ornithine => N-acetyl-L-glutamate + L-ornithine  (mitochondrion)
   Genes: AO090701000729

46. Acetylglutamate kinase (r598), EC 2.7.2.8
   ATP + N-acetyl-L-glutamate => ADP + N-acetyl-L-gamma-glutamyl phosphate  (mitochondrion)
   Genes: AO090026000149

47. Acetylglutamate kinase (r599), EC 2.7.2.8
   ATP + N-acetyl-L-glutamate => ADP + N-acetyl-L-gamma-glutamyl phosphate  (mitochondrion)
   Genes: ZY111420

48. Acetylglutamate kinase (r600), EC 2.7.2.8
   ATP + N-acetyl-L-glutamate => ADP + N-acetyl-L-gamma-glutamyl phosphate  (mitochondrion)
   Genes: ZY086694

49. Ornithine carbamoyltransferase (r606), EC 2.1.3.3
   carbamoyl phosphate + L-ornithine => L-citrulline + phosphate  (mitochondrion)
   Genes: AO090023000856

50. Ornithine decarboxylase (r647), EC 4.1.1.17
   L-ornithine => CO2 + putrescine  (mitochondrion)
   Genes: AO090026000097

51. Ornithine decarboxylase (r649), EC 4.1.1.17
   L-ornithine => CO2 + putrescine  (mitochondrion)
   Genes: AO090701000513

52. Delta-1-Pyrroline-5-carboxylate dehydrogenase (r624), EC 1.5.1.12
   L-glutamate 5-semialdehyde + NADP(+) => L-glutamate + NADPH  (mitochondrion)
   Genes: AO090206000121

53. Delta-1-Pyrroline-5-carboxylate dehydrogenase (r625), EC 1.5.1.12
   L-glutamate 5-semialdehyde + NADP(+) => L-glutamate + NADPH  (mitochondrion)
   Genes: AO090005000037

54. Delta-1-Pyrroline-5-carboxylate dehydrogenase (r626), EC 1.5.1.12
   L-glutamate 5-semialdehyde + NADP(+) => L-glutamate + NADPH  (mitochondrion)
   Genes: AO090012000606

55. Argininosuccinate synthase (r607), EC 6.3.4.5
   L-aspartate + ATP + L-citrulline <=> AMP + N-(L-arginino)succinate + diphosphate  (cytosol)
   Genes: AO090023000395

56. Argininosuccinate lyase (r608), EC 4.3.2.1
   N-(L-arginino)succinate <=> L-arginine + fumarate  (cytosol)
   Genes: AO090020000418

57. Arginase (r609), EC 3.5.3.1
   L-arginine => L-ornithine + urea  (cytosol)
   Genes: AO090003000697

58. Arginase (r610), EC 3.5.3.1
   L-arginine => L-ornithine + urea  (cytosol)
   Genes: AO090011000557

59. Arginine decarboxylase (r611), EC 4.1.1.19
   L-arginine => agmatine + CO2  (cytosol)

60. Agmatinase (r612), EC 3.5.3.11
   agmatine + H2O => putrescine + urea  (cytosol)
   Genes: AO090001000694 and AO090120000455 and AO090701000422

61. Nitric-oxide synthase (r650), EC 1.14.13.39
   L-arginine + hydrogen + NADPH + oxygen => L-citrulline + oxidonitrate + NADP(+)  (cytosol)
   Genes: AO090138000170

62. Arginyl-tRNA synthetase (r651), EC 6.1.1.19
   L-arginine + ATP + transfer RNA => L-arginyl-tRNA(Arg) + AMP + diphosphate  (cytosol)
   Genes: AO090026000140